A KEGG organism pathway
Organism: Populus nigra (Lombardy poplar) (Eukaryotes > Plants > Eudicots > Willow family) (part 11 of 12)
Projected from a reference pathway through KEGG orthologs, so not all of it need apply to this organism.

Further reactions:
* Stachyose <=> D-Gal alpha 1->6D-Gal alpha 1->6D-Glucose. Stachyose + H2O <=> D-Gal alpha 1->6D-Gal alpha 1->6D-Glucose + D-Fructose (R03635, EC 3.2.1.26). Catalysed by beta-fructofuranosidase: 133675901, 133676609, 133677115, 133689711, 133700580, 133701965; beta-fructofuranosidase: 133668400, 133669742, 133669766, 133679830, 133690850, 133693467, 133694678, 133697549, 133699713, 133699799, 133705277, 133705635.
* D-Gal alpha 1->6D-Gal alpha 1->6D-Glucose <=> D-Galactose. D-Gal alpha 1->6D-Gal alpha 1->6D-Glucose + H2O <=> D-Galactose + Melibiose (R05549, EC 3.2.1.22). Catalysed by alpha-galactosidase: 133668553, 133674363, 133697174, 133698047, 133698921.
* Raffinose <=> Stachyose. Stachyose + H2O <=> Raffinose + D-Galactose (R03634, EC 3.2.1.22). Catalysed by alpha-galactosidase: 133668553, 133674363, 133697174, 133698047, 133698921.
* 1-Alkyl-2-acylglycerol <=> 1-Alkyl-2-acylglycerophosphoethanolamine. CDP-ethanolamine + 1-Alkyl-2-acylglycerol <=> CMP + 1-Alkyl-2-acylglycerophosphoethanolamine (R06364, EC 2.7.8.1). Catalysed by ethanolaminephosphotransferase: 133697767, 133705672.
* sn-Glycerol 3-phosphate <=> Glycerol. sn-Glycerol 3-phosphate + H2O <=> Glycerol + Orthophosphate (R00841, EC 3.1.3.21). Catalysed by (DL)-glycerol-3-phosphatase: 133674785.
* sn-Glycerol 3-phosphate <=> Glycerone phosphate. sn-Glycerol 3-phosphate + NAD+ <=> Glycerone phosphate + NADH + H+ (R00842, EC 1.1.1.8). Catalysed by glycerol-3-phosphate dehydrogenase (NAD+): 133668744, 133669282, 133671630, 133676796, 133688824, 133700349.
* sn-Glycerol 3-phosphate <=> Glycerol. ATP + Glycerol <=> ADP + sn-Glycerol 3-phosphate (R00847, EC 2.7.1.30). Catalysed by glycerol kinase: 133701709.
* sn-Glycerol 3-phosphate <=> Glycerone phosphate. sn-Glycerol 3-phosphate + FAD <=> Glycerone phosphate + FADH2 (R00848, EC 1.1.5.3). Catalysed by glycerol-3-phosphate dehydrogenase: 133697648.
* 2-Acetyl-1-alkyl-sn-glycero-3-phosphocholine <=> 1-Organyl-2-lyso-sn-glycero-3-phosphocholine. Acetyl-CoA + 1-Organyl-2-lyso-sn-glycero-3-phosphocholine <=> CoA + 2-Acetyl-1-alkyl-sn-glycero-3-phosphocholine (R03437, EC 2.3.1.67). Catalysed by lysophosphatidylcholine acyltransferase / lyso-PAF acetyltransferase: 133682224, 133683076, 133691288; lysophospholipid acyltransferase: 133677229, 133701864.
* 1-Organyl-2-lyso-sn-glycero-3-phosphocholine <=> 1-Radyl-2-acyl-sn-glycero-3-phosphocholine. Acyl-CoA + 1-Organyl-2-lyso-sn-glycero-3-phosphocholine <=> CoA + 1-Radyl-2-acyl-sn-glycero-3-phosphocholine (R03438, EC 2.3.1.23). Catalysed by lysophosphatidylcholine acyltransferase / lyso-PAF acetyltransferase: 133682224, 133683076, 133691288.
* 1-Organyl-2-lyso-sn-glycero-3-phosphocholine <=> 1-Radyl-2-acyl-sn-glycero-3-phosphocholine. 1-Radyl-2-acyl-sn-glycero-3-phosphocholine + H2O <=> 1-Organyl-2-lyso-sn-glycero-3-phosphocholine + Carboxylate (R07387, EC 3.1.1.4). Catalysed by secretory phospholipase A2: 133673963, 133690061; TAG lipase / steryl ester hydrolase / phospholipase A2 / LPA acyltransferase: 133677681, 133689382.
* 1,2-Diacyl-sn-glycerol <=> Phosphatidate. ATP + 1,2-Diacyl-sn-glycerol <=> ADP + Phosphatidate (R02240, EC 2.7.1.107). Catalysed by diacylglycerol kinase (ATP): 133669311, 133673512, 133674534, 133675152, 133678587, 133690006, 133693740.
* 1,2-Diacyl-3-beta-D-galactosyl-sn-glycerol <=> 1,2-Diacyl-sn-glycerol. UDP-alpha-D-galactose + 1,2-Diacyl-sn-glycerol <=> UDP + 1,2-Diacyl-3-beta-D-galactosyl-sn-glycerol (R02691, EC 2.4.1.46). Catalysed by 1,2-diacylglycerol 3-beta-galactosyltransferase: 133673708, 133674929, 133688892, 133690206.
* 1,2-Diacyl-sn-glycerol <=> Triacylglycerol. Phospholipid + 1,2-Diacyl-sn-glycerol <=> Lysophospholipid + Triacylglycerol (R05333, EC 2.3.1.158). Catalysed by phospholipid:diacylglycerol acyltransferase: 133672482, 133698931, 133700636.
* 1,2-Diacyl-3-beta-D-galactosyl-sn-glycerol <=> Digalactosyl-diacylglycerol. 1,2-Diacyl-3-beta-D-galactosyl-sn-glycerol + UDP-alpha-D-galactose <=> Digalactosyl-diacylglycerol + UDP (R04469, EC 2.4.1.241). Catalysed by digalactosyldiacylglycerol synthase: 133677221, 133682719, 133689647.
* 1,2-Diacyl-3-beta-D-galactosyl-sn-glycerol <=> 1,2-Diacyl-3-O-[beta-D-galactosyl-(1->6)-beta-D-galactosyl]-sn-glycerol. 2 1,2-Diacyl-3-beta-D-galactosyl-sn-glycerol <=> 1,2-Diacyl-3-O-[beta-D-galactosyl-(1->6)-beta-D-galactosyl]-sn-glycerol + 1,2-Diacyl-sn-glycerol (R04472, EC 2.4.1.184). Catalysed by galactolipid galactosyltransferase: 133697896.
* (6E)-8-Hydroxygeraniol <=> (6E)-8-Oxogeranial. (6E)-8-Hydroxygeraniol + 2 NADP+ <=> (6E)-8-Oxogeranial + 2 NADPH + 2 H+ (R08499, EC 1.1.1.324). Catalysed by 8-hydroxygeraniol dehydrogenase: 133676694, 133677345, 133679118, 133679703, 133679904, 133688703, 133701482.
* delta-Carotene <=> epsilon-Carotene (R07840, EC 5.5.1.18). Catalysed by lycopene epsilon-cyclase: 133689664.
* 3-(Methylthio)propanoate <=> 1,2-Dihydroxy-5-(methylthio)pent-1-en-3-one. 1,2-Dihydroxy-5-(methylthio)pent-1-en-3-one + Oxygen <=> 3-(Methylthio)propanoate + Formate + CO (R07363, EC 1.13.11.53). Catalysed by 1,2-dihydroxy-3-keto-5-methylthiopentene dioxygenase: 133704680, 133706035.
* Phytic acid <=> 1-Diphosinositol pentakisphosphate. ATP + Phytic acid <=> ADP + 1-Diphosinositol pentakisphosphate (R05799, EC 2.7.4.24). Catalysed by inositol-hexakisphosphate/diphosphoinositol-pentakisphosphate 1-kinase: 133670700, 133699842.
* 5-PP-InsP5 <=> 1D-myo-Inositol 1,5-bis(diphosphate) 2,3,4,6-tetrakisphosphate. ATP + 5-PP-InsP5 <=> ADP + 1D-myo-Inositol 1,5-bis(diphosphate) 2,3,4,6-tetrakisphosphate (R08964, EC 2.7.4.24). Catalysed by inositol-hexakisphosphate/diphosphoinositol-pentakisphosphate 1-kinase: 133670700, 133699842.
* Pelargonidin <=> Pelargonidin 3-O-glucoside + UDP. Pelargonidin + UDP-glucose <=> Pelargonidin 3-O-glucoside + UDP (R06534, EC 2.4.1.115). Catalysed by anthocyanidin 3-O-glucosyltransferase: 133669340, 133669660.
* Lactosylceramide <=> Globotriaosylceramide. H2O + Globotriaosylceramide <=> D-Galactose + Lactosylceramide (R05961, EC 3.2.1.22). Catalysed by alpha-galactosidase: 133668553, 133674363, 133697174, 133698047, 133698921.
* Globotriaosylceramide <=> Globoside. H2O + Globoside <=> N-Acetyl-D-galactosamine + Globotriaosylceramide (R05963, EC 3.2.1.52). Catalysed by hexosaminidase: 133667834, 133696726, 133704778, 133705172, 133706386.
* Globoside <=> IV4-alpha-Gal-Gb4Cer. UDP-D-galactose + Globoside <=> UDP + IV4-alpha-Gal-Gb4Cer (R11376, EC 2.4.1.228). Catalysed by lactosylceramide 4-alpha-galactosyltransferase: 133677247, 133698938, 133698940, 133702964.
* NORint <=> NOR2 antigen. UDP-D-galactose + NORint <=> UDP + NOR2 antigen (R11377, EC 2.4.1.228). Catalysed by lactosylceramide 4-alpha-galactosyltransferase: 133677247, 133698938, 133698940, 133702964.
* GM2 <=> GM1. GM1 + H2O <=> GM2 + D-Galactose (R06010, EC 3.2.1.23). Catalysed by beta-galactosidase: 133700491.
* GM3 <=> GM2. GM2 + H2O <=> GM3 + N-Acetyl-D-galactosamine (R06004, EC 3.2.1.52). Catalysed by hexosaminidase: 133667834, 133696726, 133704778, 133705172, 133706386.
* Pectate <=> D-Galacturonate. Pectate + H2O <=> D-Galacturonate + Pectate (R01982, EC 3.2.1.15, 3.2.1.67). Catalysed by polygalacturonase: 133670351, 133670541, 133670640, 133670686, 133670738, 133671594, 133671624, 133671679, 133672273, 133672358, 133673454, 133673563, 133673578, 133674656, 133677142, 133677990, 133679481, 133680892, 133688272, 133689462, 133695900, 133697978, 133698020, 133705893; galacturan 1,4-alpha-galacturonidase: 133680124, 133680433, 133682952, 133691729, 133691730, 133697306, 133697328, 133697329, 133697340, 133705047, 133705298.
* Pectate <=> 4-(4-Deoxy-alpha-D-gluc-4-enuronosyl)-D-galacturonate. Pectate <=> 4-(4-Deoxy-alpha-D-gluc-4-enuronosyl)-D-galacturonate + Pectate (R02361, EC 4.2.2.2). Catalysed by pectate lyase: 133670790, 133676059, 133676222, 133677718, 133678188, 133680861, 133681732, 133688657, 133688954, 133690854, 133697420, 133697712, 133698295, 133700552, 133701629, 133702278, 133702514, 133702995, 133703941, 133704127, 133704402, 133704430, 133705713, 133705989, 133706222.
* Phosphatidylethanolamine <=> Phosphatidate. Phosphatidylethanolamine + H2O <=> Ethanolamine + Phosphatidate (R02051, EC 3.1.4.4). Catalysed by phospholipase D1/2: 133669607, 133670872, 133673188, 133674093, 133677153, 133682537, 133682650, 133689990, 133690710, 133692415, 133694087, 133694787, 133697258, 133701032, 133701150, 133702203; phospholipase D3/4: 133674103.
* Phosphatidylethanolamine <=> Phosphatidylserine. Phosphatidylethanolamine + L-Serine <=> Phosphatidylserine + Ethanolamine (R07376, EC 2.7.8.29). Catalysed by phosphatidylserine synthase 2: 133697245, 133705856.
* CDP-diacylglycerol <=> Phosphatidylglycerophosphate. CDP-diacylglycerol + sn-Glycerol 3-phosphate <=> CMP + Phosphatidylglycerophosphate (R01801, EC 2.7.8.5). Catalysed by CDP-diacylglycerol---glycerol-3-phosphate 3-phosphatidyltransferase: 133704445.
* Phosphatidylglycerophosphate <=> Phosphatidylglycerol. Phosphatidylglycerophosphate + H2O <=> Phosphatidylglycerol + Orthophosphate (R02029, EC 3.1.3.27). Catalysed by phosphatidylglycerophosphatase: 133691312.
* CDP-diacylglycerol + Phosphatidylglycerol <=> Cardiolipin. Phosphatidylglycerol + CDP-diacylglycerol <=> Cardiolipin + CMP (R02030, EC 2.7.8.41). Catalysed by cardiolipin synthase (CMP-forming): 133698665.
* D-Glucose 6-phosphate <=> D-Glucose. ATP + D-Glucose <=> ADP + D-Glucose 6-phosphate (R00299, EC 2.7.1.1). Catalysed by hexokinase: 133672380, 133674466, 133679176, 133688397, 133693465.
* D-Glucose 6-phosphate <=> D-Fructose 6-phosphate (R00771, EC 5.3.1.9). Catalysed by glucose-6-phosphate isomerase: 133691888, 133705590.
* D-Glucose 6-phosphate <=> 1D-myo-Inositol 3-phosphate (R07324, EC 5.5.1.4). Catalysed by myo-inositol-1-phosphate synthase: 133672314, 133695416.
* Lactosylceramide <=> Glucosylceramide. Lactosylceramide + H2O <=> Glucosylceramide + D-Galactose (R03355, EC 3.2.1.23). Catalysed by beta-galactosidase: 133681132, 133701458; beta-galactosidase: 133700491.
* Lactosylceramide sulfate <=> Gangliotriaosylceramide-II3 sulfate. Gangliotriaosylceramide-II3 sulfate + H2O <=> Lactosylceramide sulfate + N-Acetyl-D-galactosamine (R12963, EC 3.2.1.52). Catalysed by hexosaminidase: 133667834, 133696726, 133704778, 133705172, 133706386.
* Glutathione <=> Cys-Gly. Glutathione + H2O <=> Cys-Gly + L-Glutamate (R00494, EC 3.4.19.13). Catalysed by gamma-glutamyltranspeptidase / glutathione hydrolase / leukotriene-C4 hydrolase: 133674384, 133687149, 133695257.
* Cys-Gly <=> Glycine + L-Cysteine. Cys-Gly + H2O <=> L-Cysteine + Glycine (R00899, EC 3.4.11.1, 3.4.11.2). Catalysed by leucyl aminopeptidase: 133674406; aminopeptidase N: 133677841, 133677847, 133701786.
* Glutathione <=> (5-L-Glutamyl)-L-amino acid. Glutathione + L-Amino acid <=> Cys-Gly + (5-L-Glutamyl)-L-amino acid (R01262, EC 2.3.2.2). Catalysed by gamma-glutamyltranspeptidase / glutathione hydrolase / leukotriene-C4 hydrolase: 133674384, 133687149, 133695257.
* (5-L-Glutamyl)-L-amino acid <=> 5-Oxoproline. (5-L-Glutamyl)-L-amino acid <=> 5-Oxoproline + L-Amino acid (R03749, EC 4.3.2.9). Catalysed by gamma-glutamylcyclotransferase, plant: 133674953, 133687828, 133694530.
* Glutathione <=> R-S-Glutathione. RX + Glutathione <=> Halide + R-S-Glutathione (R03522, EC 2.5.1.18). Catalysed by glutathione S-transferase: 133668164, 133668292, 133670219, 133671045, 133671683, 133675050, 133676407, 133676674, 133676857, 133677113, 133677673, 133678940, 133680824, 133682167, 133687491, 133688012, 133688835, 133690496, 133691091, 133691220, 133691377, 133691588, 133692270, 133692810, 133692955, 133694699, 133695993, 133695994, 133696126, 133696445, 133696840, 133696850, 133696891, 133697266, 133697358, 133697920, 133698146, 133698218, 133698245, 133698681, 133699910, 133701141, 133701192, 133701765, 133702137, 133702537, 133702577, 133702582, 133702981, 133703138, 133703143, 133703144, 133703251, 133703480, 133703829, 133704446, 133705023, 133705907, 133705908; glutathione dehydrogenase/transferase: 133670562, 133697352, 133704713.
* R-S-Glutathione <=> R-S-Cysteinylglycine. R-S-Glutathione + H2O <=> R-S-Cysteinylglycine + L-Glutamate (R03916, EC 2.3.2.2). Catalysed by gamma-glutamyltranspeptidase / glutathione hydrolase / leukotriene-C4 hydrolase: 133674384, 133687149, 133695257.
* R-S-Cysteinylglycine <=> S-Substituted L-cysteine. R-S-Cysteinylglycine + H2O <=> S-Substituted L-cysteine + Glycine (R04951, EC 3.4.11.1, 3.4.11.2). Catalysed by leucyl aminopeptidase: 133674406; aminopeptidase N: 133677841, 133677847, 133701786.
* Glutathione disulfide <=> Glutathione. 2 Glutathione + NADP+ <=> Glutathione disulfide + NADPH + H+ (R00115, EC 1.8.1.7). Catalysed by glutathione reductase (NADPH): 133675899, 133680885, 133701712.
* Glutathione disulfide <=> Glutathione. Hydrogen peroxide + 2 Glutathione <=> Glutathione disulfide + 2 H2O (R00274, EC 1.11.1.9). Catalysed by glutathione peroxidase: 133673077, 133677596, 133689939, 133694850, 133700566.
* Glutathione disulfide <=> Glutathione. 2 Glutathione + ROOH <=> Glutathione disulfide + H2O + ROH (R12578, EC 1.11.1.27). Catalysed by peroxiredoxin 6: 133704451.
* Paragloboside <=> IV4Gala-nLc4-Cer. UDP-D-galactose + Paragloboside <=> UDP + IV4Gala-nLc4-Cer (R11375, EC 2.4.1.228). Catalysed by lactosylceramide 4-alpha-galactosyltransferase: 133677247, 133698938, 133698940, 133702964.
* Dolichyl diphosphate <=> Dolichyl phosphate. Dolichyl diphosphate + H2O <=> Dolichyl phosphate + Orthophosphate (R01004, EC 3.6.1.43). Catalysed by dolichyldiphosphatase: 133676672, 133689995.
* Peptide <=> L-Proline. Peptide + H2O <=> L-Proline + Peptide (R00135, EC 3.4.11.5). Catalysed by proline iminopeptidase: 133669159.
* Pyridoxal <=> Pyridoxal phosphate. Pyridoxal phosphate + H2O <=> Pyridoxal + Orthophosphate (R00173, EC 3.1.3.74). Catalysed by pyridoxal phosphate phosphatase PHOSPHO2: 133674480, 133700703, 133705082.
* P1,P3-Bis(5'-adenosyl) triphosphate <=> ADP. P1,P3-Bis(5'-adenosyl) triphosphate + H2O <=> ADP + AMP (R00187, EC 3.6.1.29). Catalysed by bis(5'-adenosyl)-triphosphatase: 133668788.
* L-Asparagine <=> L-Aspartate. L-Asparagine + H2O <=> L-Aspartate + Ammonia (R00485, EC 3.5.1.1). Catalysed by L-asparaginase / beta-aspartyl-peptidase: 133678849, 133681488, 133691349.
* Formamide <=> Ammonia. Formamide + H2O <=> Formate + Ammonia (R00524, EC 3.5.1.49). Catalysed by formamidase: 133694972.
* L-Asparagine <=> L-Aspartate. ATP + L-Aspartate + L-Glutamine + H2O <=> AMP + Diphosphate + L-Asparagine + L-Glutamate (R00578, EC 6.3.5.4). Catalysed by asparagine synthase (glutamine-hydrolysing): 133679616, 133695017, 133701495.
* ITP <=> IDP. ITP + H2O <=> IDP + Orthophosphate (R00719, EC 3.6.1.5). Catalysed by apyrase: 133679455, 133697055, 133698507, 133705479; apyrase: 133667975, 133668022, 133668072, 133668504, 133669784.
* IDP <=> IMP. IDP + H2O <=> IMP + Orthophosphate (R00961, EC 3.6.1.5). Catalysed by apyrase: 133679455, 133697055, 133698507, 133705479; apyrase: 133667975, 133668022, 133668072, 133668504, 133669784.
* ITP <=> IMP. ITP + H2O <=> IMP + Diphosphate (R00720, EC 3.6.1.66). Catalysed by XTP/dITP diphosphohydrolase: 133692926, 133701003.
* ITP <=> IDP. ATP + IDP <=> ADP + ITP (R00722, EC 2.7.4.6). Catalysed by nucleoside-diphosphate kinase: 133678093, 133678919, 133681686, 133692311.
* Ethanol <=> Acetaldehyde. Ethanol + NADP+ <=> Acetaldehyde + NADPH + H+ (R00746, EC 1.1.1.2). Catalysed by alcohol dehydrogenase (NADP+): 133676675, 133687894, 133695912, 133705631.
* Ethanol <=> Acetaldehyde. Ethanol + NAD+ <=> Acetaldehyde + NADH + H+ (R00754, EC 1.1.1.1). Catalysed by S-(hydroxymethyl)glutathione dehydrogenase / alcohol dehydrogenase: 133668163, 133668577, 133674294, 133674295, 133690818, 133692272; alcohol dehydrogenase class-P: 133672949, 133672986, 133672987, 133692200, 133693896, 133694662, 133694663, 133695325, 133698522, 133703726, 133703949.
* 2-(alpha-Hydroxyethyl)thiamine diphosphate <=> Acetaldehyde. Acetaldehyde + Thiamin diphosphate <=> 2-(alpha-Hydroxyethyl)thiamine diphosphate (R00755, EC 4.1.1.1). Catalysed by pyruvate decarboxylase: 133677195, 133689004, 133698591, 133703474.
* Sucrose 6'-phosphate <=> UDP-glucose. UDP-glucose + D-Fructose 6-phosphate <=> UDP + Sucrose 6'-phosphate (R00766, EC 2.4.1.14). Catalysed by sucrose-phosphate synthase: 133669155, 133669733, 133671082, 133674160, 133674740, 133689364.
* D-Sorbitol <=> D-Fructose. D-Sorbitol + NAD+ <=> D-Fructose + NADH + H+ (R00875, EC 1.1.1.14). Catalysed by L-iditol 2-dehydrogenase: 133678555, 133678556.
* Dolichyl phosphate D-mannose <=> GDP-mannose + Dolichyl phosphate. GDP-mannose + Dolichyl phosphate <=> GDP + Dolichyl phosphate D-mannose (R01009, EC 2.4.1.83). Catalysed by dolichol-phosphate mannosyltransferase: 133692612, 133693215; dolichol phosphate-mannose biosynthesis regulatory protein: 133699452; dolichol-phosphate mannosyltransferase subunit 3: 133690963.
* D-Ribose <=> D-Ribose 5-phosphate. ATP + D-Ribose <=> ADP + D-Ribose 5-phosphate (R01051, EC 2.7.1.15). Catalysed by ribokinase: 133702526.
* ADP-ribose <=> D-Ribose 5-phosphate. ADP-ribose + H2O <=> AMP + D-Ribose 5-phosphate (R01054, EC 3.6.1.13, 3.6.1.53). Catalysed by manganese-dependent ADP-ribose/CDP-alcohol diphosphatase: 133678756; ADP-ribose/FAD diphosphatase: 133676790, 133689878.
* L-Asparagine <=> 3-Cyano-L-alanine. L-Asparagine <=> 3-Cyano-L-alanine + H2O (R01267, EC 3.5.5.4, 4.2.1.65). Catalysed by beta-cyano-L-alanine hydratase/nitrilase: 133676632, 133688958, 133699360.
* Nicotinamide-beta-riboside <=> Nicotinamide. Nicotinamide-beta-riboside + H2O <=> Nicotinamide + D-Ribose (R01273, EC 3.2.2.3). Catalysed by uridine nucleosidase: 133673237, 133687847.
* 2-Oxosuccinamate <=> Oxaloacetate. 2-Oxosuccinamate + H2O <=> Oxaloacetate + Ammonia (R00348, EC 3.5.1.3). Catalysed by omega-amidase: 133689728.
* Acyl-[acyl-carrier protein] <=> trans-2,3-Dehydroacyl-[acyl-carrier protein]. Acyl-[acyl-carrier protein] + NADP+ <=> trans-2,3-Dehydroacyl-[acyl-carrier protein] + NADPH + H+ (R01404, EC 1.3.1.10, 1.3.1.-). Catalysed by enoyl-[acyl-carrier protein] reductase I: 133677338, 133692413, 133702372; mitochondrial enoyl-[acyl-carrier protein] reductase / trans-2-enoyl-CoA reductase: 133667941.
* 1,4-beta-D-Xylan <=> D-Xylose. D-Xylose + 1,4-beta-D-Xylan <=> 1,4-beta-D-Xylan + H2O (R01433, EC 3.2.1.37). Catalysed by xylan 1,4-beta-xylosidase: 133669512, 133673280, 133699598, 133701107.
* D-Xylose <=> D-Xylulose (R01432, EC 5.3.1.5). Catalysed by xylose isomerase: 133674195.
* alpha-D-Xylose 1-phosphate <=> UDP-D-xylose. UTP + alpha-D-Xylose 1-phosphate <=> Diphosphate + UDP-D-xylose (R01471, EC 2.7.7.64). Catalysed by UDP-sugar pyrophosphorylase: 133692331.
* Deoxycytidine <=> dCMP. dCMP + H2O <=> Deoxycytidine + Orthophosphate (R01664, EC 3.1.3.5, 3.1.3.89). Catalysed by 5'/3'-nucleotidase: 133696957, 133697667, 133698747, 133700406; 5'-deoxynucleotidase: 133689998, 133704301.
* Butanoic acid <=> Butanoyl-CoA. ATP + Butanoic acid + CoA <=> AMP + Diphosphate + Butanoyl-CoA (R01176, EC 6.2.1.2). Catalysed by acetate/butyrate---CoA ligase: 133704591.
* Pyridoxal <=> Pyridoxine. Pyridoxine + NADP+ <=> Pyridoxal + NADPH + H+ (R01708, EC 1.1.1.65). Catalysed by pyridoxine 4-dehydrogenase: 133675277.
* Pyridoxal <=> Pyridoxamine. Pyridoxamine + H2O + Oxygen <=> Pyridoxal + Ammonia + Hydrogen peroxide (R01710, EC 1.4.3.5). Catalysed by pyridoxamine 5'-phosphate oxidase: 133682694, 133692829.
* Pyridoxal <=> Pyridoxine. Pyridoxine + Oxygen <=> Pyridoxal + Hydrogen peroxide (R01711, EC 1.4.3.5). Catalysed by pyridoxamine 5'-phosphate oxidase: 133682694, 133692829.
* (R)-S-Lactoylglutathione <=> (R)-Lactate. (R)-S-Lactoylglutathione + H2O <=> Glutathione + (R)-Lactate (R01736, EC 3.1.2.6). Catalysed by hydroxyacylglutathione hydrolase: 133667880, 133670383, 133673378.
* ADP-ribose <=> alpha-D-Ribose 1-phosphate. ADP-ribose + H2O <=> alpha-D-Ribose 1-phosphate + AMP (R01885, EC 3.6.1.21). Catalysed by ADP-sugar diphosphatase: 133702166.
* D-Glucosamine <=> D-Glucosamine 6-phosphate. ATP + D-Glucosamine <=> ADP + D-Glucosamine 6-phosphate (R01961, EC 2.7.1.1). Catalysed by hexokinase: 133672380, 133674466, 133679176, 133688397, 133693465.
* Imidazole-4-acetaldehyde <=> Imidazole-4-acetate. Imidazole-4-acetaldehyde + NAD+ + H2O <=> Imidazole-4-acetate + NADH + H+ (R04065, EC 1.2.1.3). Catalysed by aldehyde dehydrogenase (NAD+): 133672470, 133676133, 133678704, 133690493, 133692280, 133693154, 133693897, 133695100, 133704165, 133704928; aldehyde dehydrogenase family 7 member A1: 133677502, 133700426.
* 5alpha-Pregnane-3,20-dione <=> Progesterone. 5alpha-Pregnane-3,20-dione + NADP+ <=> Progesterone + NADPH + H+ (R02208, EC 1.3.1.22). Catalysed by 3-oxo-5-alpha-steroid 4-dehydrogenase 3 / polyprenol reductase: 133680271, 133698564.
* Arachidonate <=> Phosphatidylcholine. Phosphatidylcholine + H2O <=> 1-Acyl-sn-glycero-3-phosphocholine + Arachidonate (R01317, EC 3.1.1.4). Catalysed by secretory phospholipase A2: 133673963, 133690061; TAG lipase / steryl ester hydrolase / phospholipase A2 / LPA acyltransferase: 133677681, 133689382.
* Nicotinamide-beta-riboside <=> Nicotinamide D-ribonucleotide. Nicotinamide D-ribonucleotide + H2O <=> Nicotinamide-beta-riboside + Orthophosphate (R02323, EC 3.1.3.5, 3.1.3.-). Catalysed by 5'/3'-nucleotidase: 133696957, 133697667, 133698747, 133700406; pyrimidine and pyridine-specific 5'-nucleotidase: 133692827.
* Nicotinamide D-ribonucleotide <=> NAD+. NAD+ + H2O <=> AMP + Nicotinamide D-ribonucleotide (R00103, EC 3.6.1.22, 3.6.1.9). Catalysed by ectonucleotide pyrophosphatase/phosphodiesterase family member 1/3: 133674488; NAD+ diphosphatase: 133674590, 133689948.
* Nicotinamide D-ribonucleotide <=> NAD+. ATP + Nicotinamide D-ribonucleotide <=> Diphosphate + NAD+ (R00137, EC 2.7.7.1, 2.7.7.18). Catalysed by nicotinamide mononucleotide adenylyltransferase: 133668897, 133693850.
* Deoxycytidine <=> Deoxyuridine. Deoxycytidine + H2O <=> Deoxyuridine + Ammonia (R02485, EC 3.5.4.5). Catalysed by cytidine deaminase: 133673905, 133688163.
* Deoxyuridine <=> dUMP. ATP + Deoxyuridine <=> ADP + dUMP (R02099, EC 2.7.1.21). Catalysed by thymidine kinase: 133676700, 133688656, 133691675.
* Deoxyuridine <=> dUMP. dUMP + H2O <=> Deoxyuridine + Orthophosphate (R02102, EC 3.1.3.5, 3.1.3.89). Catalysed by 5'/3'-nucleotidase: 133696957, 133697667, 133698747, 133700406; 5'-deoxynucleotidase: 133689998, 133704301.
* Cinnamaldehyde <=> Cinnamoyl-CoA. Cinnamaldehyde + CoA + NADP+ <=> Cinnamoyl-CoA + NADPH + H+ (R02506, EC 1.2.1.44). Catalysed by cinnamoyl-CoA reductase: 133669973, 133679429, 133679518, 133679519, 133680578, 133681195, 133681197, 133686195, 133699332, 133700114, 133700930, 133701570, 133701776.
* Cinnamoyl-CoA <=> trans-Cinnamate. ATP + trans-Cinnamate + CoA <=> AMP + Diphosphate + Cinnamoyl-CoA (R02255, EC 6.2.1.12). Catalysed by 4-coumarate--CoA ligase: 133668402, 133670952, 133671392, 133673728, 133675718, 133678603, 133678671, 133678672, 133681050, 133687059, 133687901, 133699457, 133700527, 133701349.
* (R)-S-Lactoylglutathione <=> Methylglyoxal. (R)-S-Lactoylglutathione <=> Glutathione + Methylglyoxal (R02530, EC 4.4.1.5). Catalysed by lactoylglutathione lyase: 133673748, 133674780, 133679330, 133690117, 133699296, 133703677.
* Prostaglandin F2alpha <=> Prostaglandin E2. Prostaglandin F2alpha + NADP+ <=> Prostaglandin E2 + NADPH + H+ (R02581, EC 1.1.1.184, 1.1.1.189). Catalysed by carbonyl reductase 1: 133669567, 133675705, 133678181.
* Prostaglandin E2 <=> Prostaglandin H2. Prostaglandin H2 <=> Prostaglandin E2 (R02265, EC 5.3.99.3). Catalysed by microsomal prostaglandin-E synthase 2: 133675023, 133678101, 133693664.
* N-Trimethyl-2-aminoethylphosphonate <=> CMP-N-trimethyl-2-aminoethylphosphonate. CTP + N-Trimethyl-2-aminoethylphosphonate <=> Diphosphate + CMP-N-trimethyl-2-aminoethylphosphonate (R02590, EC 2.7.7.15). Catalysed by choline-phosphate cytidylyltransferase: 133673254, 133677665, 133690094, 133701725.
* beta-D-Fructose 2,6-bisphosphate <=> beta-D-Fructose 6-phosphate. beta-D-Fructose 2,6-bisphosphate + H2O <=> beta-D-Fructose 6-phosphate + Orthophosphate (R02731, EC 3.1.3.46). Catalysed by 6-phosphofructo-2-kinase / fructose-2,6-biphosphatase 3: 133680060, 133702010.
* beta-D-Fructose 6-phosphate <=> alpha-D-Glucose 6-phosphate. alpha-D-Glucose 6-phosphate <=> beta-D-Fructose 6-phosphate (R02740, EC 5.3.1.9). Catalysed by glucose-6-phosphate isomerase: 133691888, 133705590.
* 2-Deoxy-D-ribose 5-phosphate <=> Deoxyribose. 2-Deoxy-D-ribose 5-phosphate + ADP <=> Deoxyribose + ATP (R02750, EC 2.7.1.15). Catalysed by ribokinase: 133702526.
* 3-Oxoacyl-[acyl-carrier protein] <=> (3R)-3-Hydroxyacyl-[acyl-carrier protein]. (3R)-3-Hydroxyacyl-[acyl-carrier protein] + NADP+ <=> 3-Oxoacyl-[acyl-carrier protein] + NADPH + H+ (R02767, EC 1.1.1.100). Catalysed by 3-oxoacyl-[acyl-carrier protein] reductase: 133669239, 133670031, 133697391, 133705036.
* (3R)-3-Hydroxyacyl-[acyl-carrier protein] <=> trans-2,3-Dehydroacyl-[acyl-carrier protein]. (3R)-3-Hydroxyacyl-[acyl-carrier protein] <=> trans-2,3-Dehydroacyl-[acyl-carrier protein] + H2O (R10208, EC 4.2.1.59). Catalysed by 3-hydroxyacyl-[acyl-carrier-protein] dehydratase: 133701066.
* UDPMurNAc(oyl-L-Ala-D-gamma-Glu-L-Lys-D-Ala-D-Ala) <=> MurAc(oyl-L-Ala-D-gamma-Glu-L-Lys-D-Ala-D-Ala)-diphospho-undecaprenol. UDPMurNAc(oyl-L-Ala-D-gamma-Glu-L-Lys-D-Ala-D-Ala) + di-trans,poly-cis-Undecaprenyl phosphate <=> UMP + MurAc(oyl-L-Ala-D-gamma-Glu-L-Lys-D-Ala-D-Ala)-diphospho-undecaprenol (R05629, EC 2.7.8.13). Catalysed by phospho-N-acetylmuramoyl-pentapeptide-transferase: 133703791.
* MurAc(oyl-L-Ala-D-gamma-Glu-L-Lys-D-Ala-D-Ala)-diphospho-undecaprenol <=> Undecaprenyl-diphospho-N-acetylmuramoyl-(N-acetylglucosamine)-L-alanyl-gamma-D-glutamyl-L-lysyl-D-alanyl-D-alanine. MurAc(oyl-L-Ala-D-gamma-Glu-L-Lys-D-Ala-D-Ala)-diphospho-undecaprenol + UDP-N-acetyl-alpha-D-glucosamine <=> Undecaprenyl-diphospho-N-acetylmuramoyl-(N-acetylglucosamine)-L-alanyl-gamma-D-glutamyl-L-lysyl-D-alanyl-D-alanine + UDP (R05662, EC 2.4.1.227). Catalysed by UDP-N-acetylglucosamine--N-acetylmuramyl-(pentapeptide) pyrophosphoryl-undecaprenol N-acetylglucosamine transferase: 133678174.
* XTP <=> Xanthosine 5'-phosphate. XTP + H2O <=> Xanthosine 5'-phosphate + Diphosphate (R02720, EC 3.6.1.66). Catalysed by XTP/dITP diphosphohydrolase: 133692926, 133701003.
* Tropine <=> Tropinone. Tropine + NADP+ <=> Tropinone + NADPH + H+ (R02832, EC 1.1.1.206). Catalysed by tropinone reductase I: 133669152, 133669284, 133675396, 133675403, 133689094, 133689154, 133693571, 133693712, 133697913, 133704429.
* Pantetheine <=> Pantetheine 4'-phosphate. ATP + Pantetheine <=> ADP + Pantetheine 4'-phosphate (R02971, EC 2.7.1.33). Catalysed by type II pantothenate kinase: 133697733, 133704427.
* Leukotriene B4 <=> Leukotriene A4. Leukotriene A4 + H2O <=> Leukotriene B4 (R03057, EC 3.3.2.6). Catalysed by leukotriene-A4 hydrolase: 133696464, 133705579.
* 3-Mercaptolactate <=> Mercaptopyruvate. 3-Mercaptolactate + NAD+ <=> Mercaptopyruvate + NADH + H+ (R03104, EC 1.1.1.27). Catalysed by L-lactate dehydrogenase: 133679509, 133700509.
* Kaempferol <=> Dihydrokaempferol. Dihydrokaempferol + 2-Oxoglutarate + Oxygen <=> Kaempferol + Succinate + CO2 + H2O (R03126, EC 1.14.20.6). Catalysed by flavonol synthase: 133667861, 133691434, 133698353, 133698860.
* 4-Trimethylammoniobutanal <=> 4-Trimethylammoniobutanoate. 4-Trimethylammoniobutanal + NAD+ + H2O <=> 4-Trimethylammoniobutanoate + NADH + H+ (R03283, EC 1.2.1.3). Catalysed by aldehyde dehydrogenase (NAD+): 133672470, 133676133, 133678704, 133690493, 133692280, 133693154, 133693897, 133695100, 133704165, 133704928; aldehyde dehydrogenase family 7 member A1: 133677502, 133700426.
* 1D-myo-Inositol 3,4,5,6-tetrakisphosphate <=> 1D-myo-Inositol 1,3,4,5,6-pentakisphosphate. ATP + 1D-myo-Inositol 3,4,5,6-tetrakisphosphate <=> ADP + 1D-myo-Inositol 1,3,4,5,6-pentakisphosphate (R03479, EC 2.7.1.134). Catalysed by inositol-1,3,4-trisphosphate 5/6-kinase / inositol-tetrakisphosphate 1-kinase: 133667915, 133680294, 133689723, 133694600, 133700820.
* 2-Hydroxyglutarate <=> 2-Oxoglutarate. 2-Hydroxyglutarate + FAD <=> 2-Oxoglutarate + FADH2 (R03534, EC 1.1.99.2). Catalysed by 2-hydroxyglutarate dehydrogenase: 133688422.
* 3'-AMP <=> Adenosine. 3'-AMP + H2O <=> Adenosine + Orthophosphate (R01562, EC 3.1.3.6). Catalysed by 5'/3'-nucleotidase: 133696957, 133697667, 133698747, 133700406.
* 3'-UMP <=> Uridine. 3'-UMP + H2O <=> Uridine + Orthophosphate (R01877, EC 3.1.3.6). Catalysed by 5'/3'-nucleotidase: 133696957, 133697667, 133698747, 133700406.
* Cyanate <=> Carbamate. Cyanate + H+ + HCO3- <=> CO2 + Carbamate (R03546, EC 4.2.1.104). Catalysed by cyanate lyase: 133696085.
* Carbamate <=> Carbamoyl phosphate. ATP + Carbamate <=> ADP + Carbamoyl phosphate (R01395, EC 6.3.5.5). Catalysed by carbamoyl-phosphate synthase large subunit: 133697688; carbamoyl-phosphate synthase small subunit: 133673720, 133700541.
* L-Selenocysteine <=> L-Alanine + Hydrogen selenide. L-Selenocysteine + Reduced acceptor <=> Hydrogen selenide + L-Alanine + Acceptor (R03599, EC 4.4.1.16). Catalysed by cysteine desulfurase / selenocysteine lyase: 133680609.
* (9Z,11E)-(13S)-13-Hydroperoxyoctadeca-9,11-dienoic acid <=> Linoleate. Linoleate + Oxygen <=> (9Z,11E)-(13S)-13-Hydroperoxyoctadeca-9,11-dienoic acid (R03626, EC 1.13.11.12). Catalysed by lipoxygenase: 133671132, 133672716, 133680374, 133682403, 133683014, 133684340, 133696753, 133700383, 133700391, 133705630.
* Linoleate <=> Phosphatidylcholine. Phosphatidylcholine + H2O <=> 1-Acyl-sn-glycero-3-phosphocholine + Linoleate (R07064, EC 3.1.1.4). Catalysed by secretory phospholipase A2: 133673963, 133690061; TAG lipase / steryl ester hydrolase / phospholipase A2 / LPA acyltransferase: 133677681, 133689382.
* Glutaminyl-tRNA <=> L-Glutamine. ATP + L-Glutamine + tRNA(Gln) <=> AMP + Diphosphate + Glutaminyl-tRNA (R03652, EC 6.1.1.18). Catalysed by glutaminyl-tRNA synthetase: 133705493.
* Aminoacetone <=> Methylglyoxal. Aminoacetone + H2O + Oxygen <=> Methylglyoxal + Ammonia + Hydrogen peroxide (R02529, EC 1.4.3.21). Catalysed by primary-amine oxidase: 133675012, 133676577, 133676593, 133678674, 133696151, 133696696, 133697252, 133698060, 133704405.
* Phylloquinone <=> Phylloquinol. Phylloquinone + NADH + H+ <=> Phylloquinol + NAD+ (R03816, EC 1.6.5.2). Catalysed by NAD(P)H dehydrogenase (quinone): 133672311, 133679471, 133688365, 133693298, 133698764, 133698926, 133702558, 133703905.
* Tryparedoxin <=> Tryparedoxin disulfide. 2'-Deoxyribonucleoside diphosphate + Tryparedoxin disulfide + H2O <=> Ribonucleoside diphosphate + Tryparedoxin (R08363, EC 1.17.4.1). Catalysed by ribonucleoside-diphosphate reductase subunit M1: 133672294, 133693946, 133695389; ribonucleoside-diphosphate reductase subunit M2: 133670904, 133681155, 133704657.

This pathway is Metabolic pathways - Populus nigra (Lombardy poplar).
KEGG pathway pnz01100
